Glyoxylate and dicarboxylate metabolism in Burkholderia sp. KJ006
Subsystem of Path2Models BMID000000142084, a genome-scale metabolic model of Burkholderia sp. KJ006. It holds 34 reactions and 62 genes.
The model assigns no subsystems; reactions are grouped by the KEGG pathway of their KEGG reaction, so a group may be only a fragment of its pathway. Arrows are two-way because the pipeline did not curate directions.

- H2O + cis-aconitate(3-) <-> isocitrate(3-) in the intracellular. isocitrate hydro-lyase (cis-aconitate-forming) (EC 4.2.1.3), encoded by MYA_3313 or MYA_4047 or MYA_5230.
- isocitrate(3-) <-> succinate(2-) + glyoxylate in the intracellular. isocitrate glyoxylate-lyase (succinate-forming) (EC 4.1.3.1), encoded by MYA_1833 or MYA_4215.
- H2O + acetyl-CoA(4-) + glyoxylate <-> H(+) + CoA + (S)-malate in the intracellular. acetyl-CoA:glyoxylate C-acetyltransferase (thioester-hydrolysing, carboxymethyl-forming) (EC 2.3.3.9, 4.1.3.2), encoded by MYA_1837 or MYA_3473.
- H(+) + NADH(2-) + oxaloacetate <-> NAD(+) + (S)-malate in the intracellular. (S)-malate:NAD+ oxidoreductase (EC 1.1.1.299, 1.1.1.37, 1.1.1.38), encoded by MYA_3423 or MYA_4051.
- H(+) + NADH(2-) + 3-hydroxypyruvate <-> D-glycerate + NAD(+) in the intracellular. D-Glycerate:NAD+ 2-oxidoreductase (EC 1.1.1.26, 1.1.1.29, 1.1.1.79, 1.1.1.81), encoded by MYA_2714 or MYA_5826.
- H(+) + 3-phospho-D-glycerate + ADP <-> D-glycerate + ATP in the intracellular. ATP:(R)-glycerate 3-phosphotransferase (EC 2.7.1.31), encoded by MYA_1726.
- H(+) + 3-hydroxypyruvate + NADPH <-> D-glycerate + NADP(+) in the intracellular. D-Glycerate:NADP+ 2-oxidoreductase (EC 1.1.1.79, 1.1.1.81, 1.1.1.92), encoded by MYA_2714 or MYA_5826.
- H(+) + NADH(2-) + 2-hydroxy-3-oxopropanoate <-> D-glycerate + NAD(+) in the intracellular. (R)-Glycerate:NAD+ oxidoreductase (EC 1.1.1.-, 1.1.1.60), encoded by MYA_1670.
- H(+) + 2-hydroxy-3-oxopropanoate + NADPH <-> D-glycerate + NADP(+) in the intracellular. (R)-Glycerate:NADP+ oxidoreductase (EC 1.1.1.60), encoded by MYA_1670.
- H(+) + NADPH + glyoxylate <-> glycolate + NADP(+) in the intracellular. glycolate:NADP+ oxidoreductase (EC 1.1.1.26, 1.1.1.79), encoded by MYA_2714 or MYA_5826 or MYA_0640 or MYA_0641.
- hydrogen peroxide + glyoxylate <-> glycolate + dioxygen in the intracellular. Glycolate:oxygen 2-oxidoreductase (EC 1.1.3.-, 1.1.3.15), encoded by MYA_0640 or MYA_0641 or MYA_2714 or MYA_5826.
- H2O + 2-phosphonatoglycolate(3-) <-> glycolate + phosphate in the intracellular. 2-Phosphoglycolate phosphohydrolase (EC 3.1.3.18), encoded by MYA_0448 or MYA_0929 or MYA_1006 or MYA_4984.
- H(+) + NADH(2-) + glyoxylate <-> glycolate + NAD(+) in the intracellular. Glycolate:NAD+ oxidoreductase (EC 1.1.1.26, 1.1.1.29, 1.1.1.79), encoded by MYA_0640 or MYA_0641 or MYA_2714 or MYA_5826.
- AH2 + glyoxylate <-> glycolate + an oxidized electron acceptor in the intracellular. glycolate:acceptor 2-oxidoreductase (EC 1.1.99.14), encoded by MYA_0640 or MYA_0641 or MYA_2714 or MYA_5826.
- formate + NAD(+) <-> NADH(2-) + CO(2) in the intracellular. Formate:NAD+ oxidoreductase (EC 1.2.1.2), encoded by MYA_0922 or MYA_0923 or MYA_0924 or MYA_0925 or MYA_4669 or MYA_4670 or MYA_4671.
- H(+) + oxalate(2-) <-> CO(2) + formate in the intracellular. Oxalate carboxy-lyase (EC 4.1.1.2), encoded by MYA_4103.
- H(+) + 2 glyoxylate <-> CO(2) + 2-hydroxy-3-oxopropanoate in the intracellular. glyoxylate carboxy-lyase (dimerizing; tartronate-semialdehyde-forming) (EC 4.1.1.47), encoded by MYA_1669.
- 3-hydroxypyruvate <-> 2-hydroxy-3-oxopropanoate in the intracellular. hydroxypyruvate aldose-ketose-isomerase (EC 5.3.1.22), encoded by MYA_3086.
- glycine + (6S)-5,6,7,8-tetrahydrofolate + NAD(+) <-> NADH(2-) + CO(2) + NH4(+) + (6R)-5,10-methylenetetrahydrofolate in the intracellular. glycine synthase (EC 1.4.4.2, 1.8.1.4, 2.1.2.10), encoded by MYA_0141 or MYA_0142.
- (6R)-5,10-methylenetetrahydrofolate + H2O + glycine <-> L-serine + (6S)-5,6,7,8-tetrahydrofolate in the intracellular. 5,10-Methylenetetrahydrofolate:glycine hydroxymethyltransferase (EC 2.1.2.1), encoded by MYA_0690 or MYA_3046 or MYA_3617 or MYA_0142.
- L-serine + glyoxylate <-> glycine + 3-hydroxypyruvate in the intracellular. L-Serine:glyoxylate aminotransferase (EC 2.6.1.45), encoded by MYA_0690 or MYA_3046 or MYA_3617.
- H2O + 10-formyltetrahydrofolate(2-) <-> H(+) + formate + (6S)-5,6,7,8-tetrahydrofolate in the intracellular. 10-Formyltetrahydrofolate amidohydrolase (EC 3.5.1.10), encoded by MYA_2542 or MYA_3035.
- H(+) + L-kynurenine zwitterion + formate <-> N-formyl-L-kynurenine zwitterion + H2O in the intracellular. N-Formyl-L-kynurenine amidohydrolase (EC 3.5.1.9), encoded by MYA_2343.
- H(+) + NADH(2-) + 2-hydroxy-3-oxosuccinate(2-) <-> (2R,3S)-tartrate + NAD(+) in the intracellular. meso-tartrate:NAD+ oxidoreductase (EC 1.1.1.93, 1.3.1.7), encoded by MYA_3441.
- H(+) + NADH(2-) + 2-hydroxy-3-oxosuccinate(2-) <-> NAD(+) + L-tartrate in the intracellular. R06180 (EC 1.1.1.93), encoded by MYA_3441.
- H(+) + L-glutamine zwitterion + ADP + phosphate <-> NH4(+) + ATP + L-glutamate in the intracellular. L-Glutamate:ammonia ligase (ADP-forming) (EC 6.3.1.2), encoded by MYA_1933 or MYA_1950 or MYA_2747 or MYA_4994 or MYA_2934.
- 2 H2O + dioxygen <-> 2 hydrogen peroxide in the intracellular. hydrogen-peroxide:hydrogen-peroxide oxidoreductase (EC 1.11.1.21, 1.11.1.6), encoded by MYA_0011 or MYA_5303.
- 2 H(+) + 3-phospho-D-glycerate + 2-phosphonatoglycolate(3-) <-> D-ribulose 1,5-bisphosphate(4-) + dioxygen in the intracellular. D-Ribulose 1,5-bisphosphate oxygenase (EC 4.1.1.-, 4.1.1.39), encoded by MYA_0200 or MYA_4001 or MYA_5094 or MYA_5861.
- H(+) + acetoacetyl-CoA(4-) + NADPH <-> (R)-3-hydroxybutanoyl-CoA(4-) + NADP(+) in the intracellular. (R)-3-Hydroxybutanoyl-CoA:NADP+ oxidoreductase (EC 1.1.1.36), encoded by MYA_1578 or MYA_2533 or MYA_5688.
- H2O + crotonoyl-CoA(4-) <-> (R)-3-hydroxybutanoyl-CoA(4-) in the intracellular. (3R)-3-Hydroxybutanoyl-CoA hydro-lyase (EC 1.1.1.36, 4.2.1.55), encoded by MYA_4664.
- pyruvate + glyoxylate <-> 4-hydroxy-2-oxoglutarate(2-) in the intracellular. 4-hydroxy-2-oxoglutarate glyoxylate-lyase (pyruvate-forming) (EC 4.1.1.3, 4.1.2.14, 4.1.3.16), encoded by MYA_0572.
- H2O + cis-aconitate(3-) <-> citrate in the intracellular. citrate hydro-lyase (cis-aconitate-forming) (EC 4.2.1.3, 4.2.1.4), encoded by MYA_3313 or MYA_4047 or MYA_5230.
- H2O + acetyl-CoA(4-) + oxaloacetate <-> H(+) + CoA + citrate in the intracellular. acetyl-CoA:oxaloacetate C-acetyltransferase (thioester-hydrolysing) (EC 2.3.3.1, 2.3.3.3, 4.1.3.7), encoded by MYA_2297 or MYA_4058 or MYA_4050.
- CoA + acetoacetyl-CoA(4-) <-> 2 acetyl-CoA(4-) in the intracellular. Acetyl-CoA:acetyl-CoA C-acetyltransferase (EC 2.3.1.16, 2.3.1.9), encoded by MYA_0455 or MYA_1705 or MYA_2534 or MYA_3697 or MYA_5109.

Genes: MYA_3313, MYA_4047, MYA_5230, MYA_2297, MYA_4058, MYA_4050, MYA_3423, MYA_4051, MYA_0455, MYA_1705, MYA_2534, MYA_3697, MYA_5109, MYA_1933, MYA_1950, MYA_2747, MYA_4994, MYA_2934, MYA_1726, MYA_0690, MYA_3046, MYA_3617, MYA_0142, MYA_2714, MYA_5826, MYA_2343, MYA_1837, MYA_3473, MYA_3086, MYA_0572, MYA_1833, MYA_4215, MYA_2542, MYA_3035, MYA_0640, MYA_0641, MYA_4103, MYA_0922, MYA_0923, MYA_0924, MYA_0925, MYA_4669, MYA_4670, MYA_4671, MYA_1670, MYA_1669, MYA_3441, MYA_0448, MYA_0929, MYA_1006, MYA_4984, MYA_1578, MYA_2533, MYA_5688, MYA_4664, MYA_0141, MYA_0011, MYA_5303, MYA_0200, MYA_4001, MYA_5094, MYA_5861